tetrahydromethanopterin biosynthesis in an organism or community that the file does not name
Subsystem of bin3_SPAdes_re-assembly_contigs.fa_assembly.RAST.mdl (vicru93/Community-scale-metabolic-modelling-in-AD), a genome-scale metabolic model of an organism or community that the file does not name. It holds 3 reactions and 5 genes.
The model file names no subsystems; reactions are grouped by the subsystem or pathway that their identifiers have in BiGG, VMH, KEGG or MetaCyc, so a group may be only a fragment of its pathway.

- H4MPT + an oxidized electron carrier <-> 7,8-Dihydromethanopterin + A(H2) in the cytosol. [c0] (EC 1.5.99.15), encoded by bin3_SPAdes_re-assembly_contigs.fa_assembly.RAST.CDS.4236 and bin3_SPAdes_re-assembly_contigs.fa_assembly.RAST.CDS.4265.
- 4-(beta-D-ribofuranosyl)-N-succinylaminobenzene 5'-phosphate <-> Fumarate + (1S)-1-(4-aminophenyl)-1,4-anhydro-5-O-phosphonato-D-ribitol in the cytosol. [c0] (EC 4.3.2.-), encoded by bin3_SPAdes_re-assembly_contigs.fa_assembly.RAST.CDS.1128.
- (1S)-1-(4-aminophenyl)-1,4-anhydro-5-O-phosphonato-D-ribitol + [1-(2-amino-7-methyl-4-oxo-7,8-dihydro-3H-pteridin-6-yl)]ethyl diphosphate -> PPi + [1-(2-amino-7-methyl-4-oxo-7,8-dihydro-3H-pteridin-6-yl)]ethyl-4-(beta-D-ribofuranosyl)aminobenzene 5'-phosphate in the cytosol. [c0], encoded by bin3_SPAdes_re-assembly_contigs.fa_assembly.RAST.CDS.1172_mRNA and bin3_SPAdes_re-assembly_contigs.fa_assembly.RAST.CDS.1172.

Genes: bin3_SPAdes_re-assembly_contigs.fa_assembly.RAST.CDS.4236, bin3_SPAdes_re-assembly_contigs.fa_assembly.RAST.CDS.4265, bin3_SPAdes_re-assembly_contigs.fa_assembly.RAST.CDS.1172_mRNA, bin3_SPAdes_re-assembly_contigs.fa_assembly.RAST.CDS.1172, bin3_SPAdes_re-assembly_contigs.fa_assembly.RAST.CDS.1128